Glycerophospholipid metabolism in Lactobacillus reuteri ERR2221127 (part 1 of 2)
Subsystem of AGORA2 Lactobacillus reuteri ERR2221127, a genome-scale metabolic model of Lactobacillus reuteri ERR2221127, version 2.01. It holds 162 reactions and 18 genes.
Reactions are grouped by the subsystem they have in other AGORA2 strains.

- 14-methyl-hexa-decanoyl-ACP + CoA <=> acyl carrier protein + fa12coa,Anteiso-C17:0 CoA Anteisoheptadecanoyl-CoA in the cytoplasm. 14-methyl-hexa-decanoyl-ACP[acyl-carrier-protein] transferase (EC 2.3.1.180), encoded by ERR2221127.contigs.RAST.CDS.123.
- 2-methylbutanoyl-CoA(4-) + acyl carrier protein <=> 2-methylbutanoyl-ACP,2-methylbutyryl-ACP + CoA in the cytoplasm. 2-methylbutanoyl-CoA[acyl-carrier-protein] transferase (EC 2.3.1.180), encoded by ERR2221127.contigs.RAST.CDS.123.
- 12-methyl-tetra-decanoyl-ACP + CoA <=> acyl carrier protein + fa4coa,Anteiso-C15:0 CoA Anteisopentadecanoyl-CoA in the cytoplasm. 12-methyl-tetra-decanoyl-ACP[acyl-carrier-protein] transferase (EC 2.3.1.180), encoded by ERR2221127.contigs.RAST.CDS.123.
- acyl carrier protein + isobutyryl-CoA(4-) <=> 2-methylpropionyl-ACP,isobutyryl-ACP + CoA in the cytoplasm. 2-methylpropionyl-CoA[acyl-carrier-protein] transferase (EC 2.3.1.180), encoded by ERR2221127.contigs.RAST.CDS.123.
- 14-methyl-pentadecanoyl-ACP + CoA <=> acyl carrier protein + fa6coa,Iso-C16:0 CoA Isohexadecanoyl-CoA in the cytoplasm. 14-methyl-pentadecanoyl-ACP[acyl-carrier-protein] transferase (EC 2.3.1.180), encoded by ERR2221127.contigs.RAST.CDS.123.
- 15-methyl-hexa-decanoyl-ACP + CoA <=> acyl carrier protein + fa11coa, Iso-C17:0 CoA Isoheptadecanoyl-CoA in the cytoplasm. 15-methyl-hexa-decanoyl-ACP[acyl-carrier-protein] transferase (EC 2.3.1.180), encoded by ERR2221127.contigs.RAST.CDS.123.
- 13-methyl-tetra-decanoyl-ACP + CoA <=> acyl carrier protein + fa3coa,Iso-C15:0 CoA Isopentadecanoyl-CoA in the cytoplasm. 13-methyl-tetra-decanoyl-ACP[acyl-carrier-protein] transferase (EC 2.3.1.180), encoded by ERR2221127.contigs.RAST.CDS.123.
- 12-methyl-tridecanoyl-ACP + CoA <=> acyl carrier protein + fa1coa,Iso-C14:0 CoA Isotetradecanoyl-CoA in the cytoplasm. 12-methyl-tridecanoyl-ACP[acyl-carrier-protein] transferase (EC 2.3.1.180), encoded by ERR2221127.contigs.RAST.CDS.123.
- acyl carrier protein + Isovaleryl-CoA <=> 3-methylbutanoyl-ACP,isovaleryl-ACP + CoA in the cytoplasm. 3-methylbutanoyl-CoA[acyl-carrier-protein] transferase (EC 2.3.1.180), encoded by ERR2221127.contigs.RAST.CDS.123.
- CoA + Palmitoyl-ACP (n-C16:0ACP) <=> acyl carrier protein + Palmitoyl-CoA (n-C16:0CoA) in the cytoplasm. hexadecanoyl-ACP[acyl-carrier-protein] transferase (EC 2.3.1.180), encoded by ERR2221127.contigs.RAST.CDS.123.
- CoA + Octadecanoyl-ACP (n-C18:0ACP) <=> acyl carrier protein + Stearoyl-CoA (n-C18:0CoA) in the cytoplasm. stearyl-ACP[acyl-carrier-protein] transferase (EC 2.3.1.180), encoded by ERR2221127.contigs.RAST.CDS.123.
- CoA + Myristoyl-ACP (n-C14:0ACP) <=> acyl carrier protein + Tetradecanoyl-CoA (n-C14:0CoA) in the cytoplasm. tetradecanoyl-ACP[acyl-carrier-protein] transferase (EC 2.3.1.180), encoded by ERR2221127.contigs.RAST.CDS.123.
- 1-tetradecanoyl-sn-glycerol 3-phosphate + Tetradecanoyl-CoA (n-C14:0CoA) => CoA + 1,2-ditetradecanoyl-sn-glycerol 3-phosphate in the cytoplasm. myristoyl-1-acylglycerol-3-phosphate O-acyltransferase (EC 2.3.1.51), encoded by ERR2221127.contigs.RAST.CDS.2013.
- CTP + H+ + 1,2-ditetradecanoyl-sn-glycerol 3-phosphate => CDP-1,2-ditetradecanoylglycerol + Diphosphate in the cytoplasm. CDP-diacylglycerol synthetase (n-C14:0) (EC 2.7.7.41), encoded by ERR2221127.contigs.RAST.CDS.2004.
- CDP-1,2-ditetradecanoylglycerol + Glycerol 3-phosphate => CMP + H+ + Phosphatidylglycerophosphate (ditetradecanoyl, n-C14:0) in the cytoplasm. Phosphatidylglycerol synthase (n-C14:0) (EC 2.7.8.5), encoded by ERR2221127.contigs.RAST.CDS.1756.
- H2O + Phosphatidylglycerophosphate (ditetradecanoyl, n-C14:0) => Phosphatidylglycerol (ditetradecanoyl, n-C14:0) + phosphate in the cytoplasm. phosphatidylglycerol phosphate phosphatase (n-C14:0) (EC 3.1.3.27), encoded by ERR2221127.contigs.RAST.CDS.763.
- 2 Phosphatidylglycerol (ditetradecanoyl, n-C14:0) <=> cardiolipin (tetratetradecanoyl, n-C14:0) + Glycerol in the cytoplasm. myristoyl-cardiolipin synthase (EC 2.7.8.-), encoded by ERR2221127.contigs.RAST.CDS.869 or ERR2221127.contigs.RAST.CDS.1441.
- 2 Phosphatidylglycerol (dihexadecanoyl, n-C16:0) <=> cardiolipin (tetrahexadecanoyl, n-C16:0) + Glycerol in the cytoplasm. palmitoyl-cardiolipin synthase (EC 2.7.8.-), encoded by ERR2221127.contigs.RAST.CDS.869 or ERR2221127.contigs.RAST.CDS.1441.
- 2 Phosphatidylglycerol (dioctadecanoyl, n-C18:0) <=> cardiolipin (tetraoctadecanoyl, n-C18:0) + Glycerol in the cytoplasm. stearoyl-cardiolipin synthase (EC 2.7.8.-), encoded by ERR2221127.contigs.RAST.CDS.1441 or ERR2221127.contigs.RAST.CDS.869.
- 2 Phosphatidylglycerol (12-methyl-tetradecanoyl, anteiso-C15) <=> cardiolipin (12-methyl-tetradecanoyl, anteiso-C15) + Glycerol in the cytoplasm. anteisopentadecanoyl-cardiolipin synthase (EC 2.7.8.-), encoded by ERR2221127.contigs.RAST.CDS.869 or ERR2221127.contigs.RAST.CDS.1441.
- 2 Phosphatidylglycerol (14-methyl-hexadecanoyl, anteiso-C17) <=> cardiolipin (14-methyl-hexadecanoyl, anteiso-C17) + Glycerol in the cytoplasm. anteisoheptadecanoyl-cardiolipin synthase (EC 2.7.8.-), encoded by ERR2221127.contigs.RAST.CDS.1441 or ERR2221127.contigs.RAST.CDS.869.
- 2 Phosphatidylglycerol (12-methyltridecanoyl, iso-C14) <=> cardiolipin (12-methyl-tridecanoyl, iso-C14) + Glycerol in the cytoplasm. isotetradecanoyl-cardiolipin synthase (EC 2.7.8.-), encoded by ERR2221127.contigs.RAST.CDS.869 or ERR2221127.contigs.RAST.CDS.1441.
- 2 Phosphatidylglycerol (13-methyltetradecanoyl, iso-C15) <=> cardiolipin (13-methyl-tetradecanoyl, iso-C15) + Glycerol in the cytoplasm. isopentadecanoyl-cardiolipin synthase (EC 2.7.8.-), encoded by ERR2221127.contigs.RAST.CDS.869 or ERR2221127.contigs.RAST.CDS.1441.
- 2 Phosphatidylglycerol (14-methylpentadecanoyl, iso-C16) <=> cardiolipin (14-methyl-pentadecanoyl, iso-C16) + Glycerol in the cytoplasm. isohexadecanoyl-cardiolipin synthase (EC 2.7.8.-), encoded by ERR2221127.contigs.RAST.CDS.869 or ERR2221127.contigs.RAST.CDS.1441.
- 2 Phosphatidylglycerol (15-methyl-hexadecanoyl, iso-C17) <=> cardiolipin (15-methyl-hexadecanoyl, iso-C17) + Glycerol in the cytoplasm. isoheptadecanoyl-cardiolipin synthase (EC 2.7.8.-), encoded by ERR2221127.contigs.RAST.CDS.869 or ERR2221127.contigs.RAST.CDS.1441.
- Glycerol => 3-Hydroxypropanal + H2O in the cytoplasm. Glycerol dehydratase (EC 4.2.1.30), no gene assigned.
- Glycerol + NAD+ => glycerone + H+ + NADH in the cytoplasm. Glycerol dehydrogenase (EC 1.1.1.6), encoded by ERR2221127.contigs.RAST.CDS.1496.
- ATP + Glycerol => ADP + Glycerol 3-phosphate + H+ in the cytoplasm. Glycerol Kinase (EC 2.7.1.30), encoded by ERR2221127.contigs.RAST.CDS.300.
- Dodecanoyl-ACP (n-C12:0ACP) + Glycerol 3-phosphate => 1-acyl-sn-glycerol 3-phosphate(2-) + acyl carrier protein in the cytoplasm. glycerol-3-phosphate acyltransferase (C12:0) (EC 2.3.1.15), encoded by ERR2221127.contigs.RAST.CDS.1918 and ERR2221127.contigs.RAST.CDS.549.
- 1-acyl-sn-glycerol 3-phosphate(2-) + Dodecanoyl-ACP (n-C12:0ACP) => acyl carrier protein + 1,2-didodecanoyl-sn-glycerol 3-phosphate in the cytoplasm. 1-tetradecanoyl-sn-glycerol 3-phosphate O-acyltransferase (n-C12:0) (EC 2.3.1.51), encoded by ERR2221127.contigs.RAST.CDS.2013.
- CTP + H+ + 1,2-didodecanoyl-sn-glycerol 3-phosphate => CDP-1,2-didodecanoylglycerol + Diphosphate in the cytoplasm. CDP-diacylglycerol synthetase (n-C12:0) (EC 2.7.7.41), encoded by ERR2221127.contigs.RAST.CDS.2004.
- CDP-1,2-didodecanoylglycerol + Glycerol 3-phosphate => CMP + H+ + Phosphatidylglycerophosphate (didodecanoyl, n-C12:0) in the cytoplasm. Phosphatidylglycerol synthase (n-C12:0) (EC 2.7.8.5), encoded by ERR2221127.contigs.RAST.CDS.1756.
- H2O + Phosphatidylglycerophosphate (didodecanoyl, n-C12:0) => Phosphatidylglycerol (didodecanoyl, n-C12:0) + phosphate in the cytoplasm. phosphatidylglycerol phosphate phosphatase (n-C14:0) (EC 3.1.3.27), encoded by ERR2221127.contigs.RAST.CDS.763.
- 1-acyl-sn-glycerol 3-phosphate(2-) + H2O => laurate + Glycerol 3-phosphate + H+ in the cytoplasm. Lysophospholipase L1 (2-acylglycerophosphotidate, n-C12:0) (EC 3.1.1.5), encoded by ERR2221127.contigs.RAST.CDS.1391.
- Glycerol 3-phosphate + Myristoyl-ACP (n-C14:0ACP) => 1-tetradecanoyl-sn-glycerol 3-phosphate + acyl carrier protein in the cytoplasm. glycerol-3-phosphate acyltransferase (C14:0) (EC 2.3.1.15), encoded by ERR2221127.contigs.RAST.CDS.1918 and ERR2221127.contigs.RAST.CDS.549.
- 1-tetradecanoyl-sn-glycerol 3-phosphate + Myristoyl-ACP (n-C14:0ACP) => acyl carrier protein + 1,2-ditetradecanoyl-sn-glycerol 3-phosphate in the cytoplasm. 1-tetradecanoyl-sn-glycerol 3-phosphate O-acyltransferase (n-C14:0) (EC 2.3.1.51), encoded by ERR2221127.contigs.RAST.CDS.2013.
- 1-tetradecanoyl-sn-glycerol 3-phosphate + H2O => Glycerol 3-phosphate + H+ + tetradecanoate (n-C14:0) in the cytoplasm. Lysophospholipase L1 (2-acylglycerophosphotidate, n-C14:0) (EC 3.1.1.5), encoded by ERR2221127.contigs.RAST.CDS.1391.
- Glycerol 3-phosphate + cis-tetradec-7-enoyl-[acyl-carrier protein] (n-C14:1) => 1-tetradec-7-enoyl-sn-glycerol 3-phosphate + acyl carrier protein in the cytoplasm. glycerol-3-phosphate acyltransferase (C14:1) (EC 2.3.1.15), encoded by ERR2221127.contigs.RAST.CDS.1918 and ERR2221127.contigs.RAST.CDS.549.
- 1-tetradec-7-enoyl-sn-glycerol 3-phosphate + cis-tetradec-7-enoyl-[acyl-carrier protein] (n-C14:1) => acyl carrier protein + 1,2-ditetradec-7-enoyl-sn-glycerol 3-phosphate in the cytoplasm. 1-tetradec-7-enoyl-sn-glycerol 3-phosphate O-acyltransferase (n-C14:1) (EC 2.3.1.51), encoded by ERR2221127.contigs.RAST.CDS.2013.
- CTP + H+ + 1,2-ditetradec-7-enoyl-sn-glycerol 3-phosphate => CDP-1,2-ditetradec-7-enoylglycerol + Diphosphate in the cytoplasm. CDP-diacylglycerol synthetase (n-C14:1) (EC 2.7.7.41), encoded by ERR2221127.contigs.RAST.CDS.2004.
- CDP-1,2-ditetradec-7-enoylglycerol + Glycerol 3-phosphate => CMP + H+ + Phosphatidylglycerophosphate (ditetradec-7-enoyl, n-C14:1) in the cytoplasm. Phosphatidylglycerol synthase (n-C14:1) (EC 2.7.8.5), encoded by ERR2221127.contigs.RAST.CDS.1756.
- H2O + Phosphatidylglycerophosphate (ditetradec-7-enoyl, n-C14:1) => Phosphatidylglycerol (ditetradec-7-enoyl, n-C14:1) + phosphate in the cytoplasm. phosphatidylglycerol phosphate phosphatase (n-C14:1) (EC 3.1.3.27), encoded by ERR2221127.contigs.RAST.CDS.763.
- 1-tetradec-7-enoyl-sn-glycerol 3-phosphate + H2O => Glycerol 3-phosphate + H+ + tetradecenoate (n-C14:1) in the cytoplasm. Lysophospholipase L1 (2-acylglycerophosphotidate, n-C14:1) (EC 3.1.1.5), encoded by ERR2221127.contigs.RAST.CDS.1391.
- Glycerol 3-phosphate + Palmitoyl-ACP (n-C16:0ACP) => 1-hexadecanoyl-sn-glycerol 3-phosphate + acyl carrier protein in the cytoplasm. glycerol-3-phosphate acyltransferase (C16:0) (EC 2.3.1.15), encoded by ERR2221127.contigs.RAST.CDS.549 and ERR2221127.contigs.RAST.CDS.1918.
- 1-hexadecanoyl-sn-glycerol 3-phosphate + Palmitoyl-CoA (n-C16:0CoA) => CoA + 1,2-dihexadecanoyl-sn-glycerol 3-phosphate in the cytoplasm. palmitoyl-1-acylglycerol-3-phosphate O-acyltransferase (EC 2.3.1.51), encoded by ERR2221127.contigs.RAST.CDS.2013.
- CTP + H+ + 1,2-dihexadecanoyl-sn-glycerol 3-phosphate => CDP-1,2-dihexadecanoylglycerol + Diphosphate in the cytoplasm. CDP-diacylglycerol synthetase (n-C16:0) (EC 2.7.7.41), encoded by ERR2221127.contigs.RAST.CDS.2004.
- CDP-1,2-dihexadecanoylglycerol + Glycerol 3-phosphate => CMP + H+ + Phosphatidylglycerophosphate (dihexadecanoyl, n-C16:0) in the cytoplasm. Phosphatidylglycerol synthase (n-C16:0) (EC 2.7.8.5), encoded by ERR2221127.contigs.RAST.CDS.1756.
- H2O + Phosphatidylglycerophosphate (dihexadecanoyl, n-C16:0) => Phosphatidylglycerol (dihexadecanoyl, n-C16:0) + phosphate in the cytoplasm. phosphatidylglycerol phosphate phosphatase (n-C16:0) (EC 3.1.3.27), encoded by ERR2221127.contigs.RAST.CDS.763.
- 1-hexadecanoyl-sn-glycerol 3-phosphate + Palmitoyl-ACP (n-C16:0ACP) => acyl carrier protein + 1,2-dihexadecanoyl-sn-glycerol 3-phosphate in the cytoplasm. 1-hexadecanoyl-sn-glycerol 3-phosphate O-acyltransferase (n-C16:0) (EC 2.3.1.51), encoded by ERR2221127.contigs.RAST.CDS.2013.
- 1-hexadecanoyl-sn-glycerol 3-phosphate + H2O => Glycerol 3-phosphate + H+ + Hexadecanoate (n-C16:0) in the cytoplasm. Lysophospholipase L1 (2-acylglycerophosphotidate, n-C16:0) (EC 3.1.1.5), encoded by ERR2221127.contigs.RAST.CDS.1391.
- Glycerol 3-phosphate + cis-hexadec-9-enoyl-[acyl-carrier protein] (n-C16:1) => 1-hexadec-9-enoyl-sn-glycerol 3-phosphate + acyl carrier protein in the cytoplasm. glycerol-3-phosphate acyltransferase (C16:1) (EC 2.3.1.15), encoded by ERR2221127.contigs.RAST.CDS.1918 and ERR2221127.contigs.RAST.CDS.549.
- 1-hexadec-9-enoyl-sn-glycerol 3-phosphate + cis-hexadec-9-enoyl-[acyl-carrier protein] (n-C16:1) => acyl carrier protein + 1,2-dihexadec-9-enoyl-sn-glycerol 3-phosphate in the cytoplasm. 1-hexadec-7-enoyl-sn-glycerol 3-phosphate O-acyltransferase (n-C16:1) (EC 2.3.1.51), encoded by ERR2221127.contigs.RAST.CDS.2013.
- CTP + H+ + 1,2-dihexadec-9-enoyl-sn-glycerol 3-phosphate => CDP-1,2-dihexadec-9-enoylglycerol + Diphosphate in the cytoplasm. CDP-diacylglycerol synthetase (n-C16:1) (EC 2.7.7.41), encoded by ERR2221127.contigs.RAST.CDS.2004.
- CDP-1,2-dihexadec-9-enoylglycerol + Glycerol 3-phosphate => CMP + H+ + Phosphatidylglycerophosphate (dihexadec-9-enoyl, n-C16:1) in the cytoplasm. Phosphatidylglycerol synthase (n-C16:1) (EC 2.7.8.5), encoded by ERR2221127.contigs.RAST.CDS.1756.
- H2O + Phosphatidylglycerophosphate (dihexadec-9-enoyl, n-C16:1) => Phosphatidylglycerol (dihexadec-9-enoyl, n-C16:1) + phosphate in the cytoplasm. phosphatidylglycerol phosphate phosphatase (n-C16:1) (EC 3.1.3.27), encoded by ERR2221127.contigs.RAST.CDS.763.
- 1-hexadec-9-enoyl-sn-glycerol 3-phosphate + H2O => Glycerol 3-phosphate + H+ + Hexadecenoate (n-C16:1) in the cytoplasm. Lysophospholipase L1 (2-acylglycerophosphotidate, n-C16:1) (EC 3.1.1.5), encoded by ERR2221127.contigs.RAST.CDS.1391.
- Glycerol 3-phosphate + Octadecanoyl-ACP (n-C18:0ACP) => 1-octadecanoyl-sn-glycerol 3-phosphate + acyl carrier protein in the cytoplasm. glycerol-3-phosphate acyltransferase (C18:0) (EC 2.3.1.15), encoded by ERR2221127.contigs.RAST.CDS.1918 and ERR2221127.contigs.RAST.CDS.549.
- 1-octadecanoyl-sn-glycerol 3-phosphate + Stearoyl-CoA (n-C18:0CoA) => CoA + 1,2-dioctadecanoyl-sn-glycerol 3-phosphate in the cytoplasm. stearoyl-1-acylglycerol-3-phosphate O-acyltransferase (EC 2.3.1.51), encoded by ERR2221127.contigs.RAST.CDS.2013.
- H+ + 1,2-dioctadecanoyl-sn-glycerol 3-phosphate + Phosphatidylglycerol (dioctadecanoyl, n-C18:0) => cardiolipin (tetraoctadecanoyl, n-C18:0) + H2O in the cytoplasm. cardiolipin hydrolase periplasm n C18 0, no gene assigned.
- CTP + H+ + 1,2-dioctadecanoyl-sn-glycerol 3-phosphate => CDP-1,2-dioctadecanoylglycerol + Diphosphate in the cytoplasm. CDP-diacylglycerol synthetase (n-C18:0) (EC 2.7.7.41), encoded by ERR2221127.contigs.RAST.CDS.2004.
- CDP-1,2-dioctadecanoylglycerol + Glycerol 3-phosphate => CMP + H+ + Phosphatidylglycerophosphate (dioctadecanoyl, n-C18:0) in the cytoplasm. Phosphatidylglycerol synthase (n-C18:0) (EC 2.7.8.5), encoded by ERR2221127.contigs.RAST.CDS.1756.
- H2O + Phosphatidylglycerophosphate (dioctadecanoyl, n-C18:0) => Phosphatidylglycerol (dioctadecanoyl, n-C18:0) + phosphate in the cytoplasm. phosphatidylglycerol phosphate phosphatase (n-C18:0) (EC 3.1.3.27), encoded by ERR2221127.contigs.RAST.CDS.763.
- CDP-1,2-dioctadecanoylglycerol + L-serine => CMP + H+ + phosphatidylserine (dioctadecanoyl, n-C18:0) in the cytoplasm. Phosphatidylserine syntase (n-C18:0) (EC 2.7.8.8), no gene assigned.
- H+ + phosphatidylserine (dioctadecanoyl, n-C18:0) => CO2 + phosphatidylethanolamine (dioctadecanoyl, n-C18:0) in the cytoplasm. Phosphatidylserine decarboxylase (n-C18:0) (EC 4.1.1.65), no gene assigned.
- 1-octadecanoyl-sn-glycerol 3-phosphate + Octadecanoyl-ACP (n-C18:0ACP) => acyl carrier protein + 1,2-dioctadecanoyl-sn-glycerol 3-phosphate in the cytoplasm. 1-octadecanoyl-sn-glycerol 3-phosphate O-acyltransferase (n-C18:0) (EC 2.3.1.51), encoded by ERR2221127.contigs.RAST.CDS.2013.
- 1-octadecanoyl-sn-glycerol 3-phosphate + H2O => Glycerol 3-phosphate + H+ + octadecanoate (n-C18:0) in the cytoplasm. Lysophospholipase L1 (2-acylglycerophosphotidate, n-C18:0) (EC 3.1.1.5), encoded by ERR2221127.contigs.RAST.CDS.1391.
- Glycerol 3-phosphate + cis-octadec-11-enoyl-[acyl-carrier protein] (n-C18:1) => 1-octadec-11-enoyl-sn-glycerol 3-phosphate + acyl carrier protein in the cytoplasm. glycerol-3-phosphate acyltransferase (C18:1) (EC 2.3.1.15), encoded by ERR2221127.contigs.RAST.CDS.549 and ERR2221127.contigs.RAST.CDS.1918.
- 1-octadec-11-enoyl-sn-glycerol 3-phosphate + cis-octadec-11-enoyl-[acyl-carrier protein] (n-C18:1) => acyl carrier protein + 1,2-dioctadec-11-enoyl-sn-glycerol 3-phosphate in the cytoplasm. 1-octadec-7-enoyl-sn-glycerol 3-phosphate O-acyltransferase (n-C18:1) (EC 2.3.1.51), encoded by ERR2221127.contigs.RAST.CDS.2013.
- CTP + H+ + 1,2-dioctadec-11-enoyl-sn-glycerol 3-phosphate => CDP-1,2-dioctadec-11-enoylglycerol + Diphosphate in the cytoplasm. CDP-diacylglycerol synthetase (n-C18:1) (EC 2.7.7.41), encoded by ERR2221127.contigs.RAST.CDS.2004.
- CDP-1,2-dioctadec-11-enoylglycerol + Glycerol 3-phosphate => CMP + H+ + Phosphatidylglycerophosphate (dioctadec-11-enoyl, n-C18:1) in the cytoplasm. Phosphatidylglycerol synthase (n-C18:1) (EC 2.7.8.5), encoded by ERR2221127.contigs.RAST.CDS.1756.
- H2O + Phosphatidylglycerophosphate (dioctadec-11-enoyl, n-C18:1) => Phosphatidylglycerol (dioctadec-11-enoyl, n-C18:1) + phosphate in the cytoplasm. phosphatidylglycerol phosphate phosphatase (n-C18:1) (EC 3.1.3.27), encoded by ERR2221127.contigs.RAST.CDS.763.
- 1-octadec-11-enoyl-sn-glycerol 3-phosphate + H2O => Glycerol 3-phosphate + H+ + octadecenoate (n-C18:1) in the cytoplasm. Lysophospholipase L1 (2-acylglycerophosphotidate, n-C18:1) (EC 3.1.1.5), encoded by ERR2221127.contigs.RAST.CDS.1391.
- fa4coa,Anteiso-C15:0 CoA Anteisopentadecanoyl-CoA + Glycerol 3-phosphate + H+ => 1-anteisopentadecanoyl-sn-glycerol 3-phosphate (12-methyl-tetradecanoyl, anteiso-C15) + CoA in the cytoplasm. anteisopentadecanoyl-glycerol-3-phosphate O-acyltransferase (EC 2.3.1.15), encoded by ERR2221127.contigs.RAST.CDS.1918 and ERR2221127.contigs.RAST.CDS.549.
- 1-anteisopentadecanoyl-sn-glycerol 3-phosphate (12-methyl-tetradecanoyl, anteiso-C15) + fa4coa,Anteiso-C15:0 CoA Anteisopentadecanoyl-CoA => CoA + H+ + 1,2-dianteisopentadecanoyl-sn-glycerol 3-phosphate (12-methyl-tetradecanoyl, anteiso-C15) in the cytoplasm. anteisopentadecanoyl-1-acylglycerol-3-phosphate O-acyltransferase (EC 2.3.1.51), encoded by ERR2221127.contigs.RAST.CDS.2013.
- CTP + H+ + 1,2-dianteisopentadecanoyl-sn-glycerol 3-phosphate (12-methyl-tetradecanoyl, anteiso-C15) => CDP-1,2-dianteisopentadecanoylglycerol (12-methyl-tetradecanoyl, anteiso-C15) + Diphosphate in the cytoplasm. anteisopentadecanoyl-phosphatidate cytidylyltransferase (EC 2.7.7.41), encoded by ERR2221127.contigs.RAST.CDS.2004.
- CDP-1,2-dianteisopentadecanoylglycerol (12-methyl-tetradecanoyl, anteiso-C15) + Glycerol 3-phosphate => CMP + H+ + Phosphatidylglycerophosphate (12-methyl-tetradecanoyl, anteiso-C15) in the cytoplasm. anteisopentadecanoyl-CDPdiacylglycerolsn-glycerol-3-phosphate 3-phosphatidyltransferase (EC 2.7.8.5), encoded by ERR2221127.contigs.RAST.CDS.1756.
- H2O + Phosphatidylglycerophosphate (12-methyl-tetradecanoyl, anteiso-C15) => Phosphatidylglycerol (12-methyl-tetradecanoyl, anteiso-C15) + phosphate in the cytoplasm. anteisopentadecanoyl-Phosphatidylglycerophosphate phosphohydrolase (EC 3.1.3.27), encoded by ERR2221127.contigs.RAST.CDS.763.
- fa12coa,Anteiso-C17:0 CoA Anteisoheptadecanoyl-CoA + Glycerol 3-phosphate => 1-anteisoheptadecanoyl-sn-glycerol 3-phosphate (14-methyl-hexadecanoyl, anteiso-C17) + CoA in the cytoplasm. anteisoheptadecanoyl-glycerol-3-phosphate O-acyltransferase (EC 2.3.1.15), encoded by ERR2221127.contigs.RAST.CDS.1918 and ERR2221127.contigs.RAST.CDS.549.
- 1-anteisoheptadecanoyl-sn-glycerol 3-phosphate (14-methyl-hexadecanoyl, anteiso-C17) + fa12coa,Anteiso-C17:0 CoA Anteisoheptadecanoyl-CoA => CoA + 1,2-dianteisoheptadecanoyl-sn-glycerol 3-phosphate (14-methyl-hexadecanoyl, anteiso-C17) in the cytoplasm. anteisoheptadecanoyl-1-acylglycerol-3-phosphate O-acyltransferase (EC 2.3.1.51), encoded by ERR2221127.contigs.RAST.CDS.2013.
- CTP + H+ + 1,2-dianteisoheptadecanoyl-sn-glycerol 3-phosphate (14-methyl-hexadecanoyl, anteiso-C17) => CDP-1,2-dianteisoheptadecanoylglycerol (14-methyl-hexadecanoyl, anteiso-C17) + Diphosphate in the cytoplasm. anteisoheptadecanoyl-phosphatidate cytidylyltransferase (EC 2.7.7.41), encoded by ERR2221127.contigs.RAST.CDS.2004.
- CDP-1,2-dianteisoheptadecanoylglycerol (14-methyl-hexadecanoyl, anteiso-C17) + Glycerol 3-phosphate => CMP + H+ + Phosphatidylglycerophosphate (14-methyl-hexadecanoyl, anteiso-C17) in the cytoplasm. anteisoheptadecanoyl-CDPdiacylglycerolsn-glycerol-3-phosphate 3-phosphatidyltransferase (EC 2.7.8.5), encoded by ERR2221127.contigs.RAST.CDS.1756.
- H2O + Phosphatidylglycerophosphate (14-methyl-hexadecanoyl, anteiso-C17) => Phosphatidylglycerol (14-methyl-hexadecanoyl, anteiso-C17) + phosphate in the cytoplasm. anteisoheptadecanoyl-Phosphatidylglycerophosphate phosphohydrolase (EC 3.1.3.27), encoded by ERR2221127.contigs.RAST.CDS.763.